One subsystem of 0349f526-7816-4a7d-9967-1f75dd9ff00a (blhansen/GEM_method_review), a genome-scale metabolic model of an organism or community that the file does not name: 10 reactions and 4 genes.
The model file names no subsystems; reactions are grouped by the subsystem or pathway that their identifiers have in BiGG, VMH, KEGG or MetaCyc, so a group may be only a fragment of its pathway.

1. L-lysine oxidase, peroxisomal, EC 1.4.3.14
   H2O + L-lysinium(1+) + dioxygen -> 6-amino-2-oxohexanoic acid + hydrogen peroxide + ammonium  (peroxisome)

2. PPD2CSPp
   6-amino-2-oxohexanoic acid -> 1-piperideine-2-carboxylate + H2O  (peroxisome)

3. delta1-piperideine-2-carboxylate reductase, perixosomal, EC 1.5.1.1, 1.5.1.21
   1-piperideine-2-carboxylate + H+ + NADH(2-) -> L-pipecolic acid + NAD(1-)  (peroxisome)

4. L-pipecolate oxidase, peroxisomal, EC 1.5.3.7
   L-pipecolic acid + dioxygen -> hydrogen peroxide + H+ + 1-piperideine-6-carboxylate  (peroxisome)
   Genes: HGNC:17804

5. L-2-aminoadipate shuttle (cytosol/mitochondria)
   L-2-aminoadipate(1-) [cytoplasm] + 2-oxoglutarate(2-) [mitochondrion] -> L-2-aminoadipate(1-) [mitochondrion] + 2-oxoglutarate(2-) [cytoplasm]
   Genes: HGNC:14411

6. L-2-Aminoadipate:2-oxoglutarate aminotransferase Lysine biosynthesis / Lysine degradation EC:2.6.1.39
   L-2-aminoadipate(1-) + 2-oxoglutarate(2-) <-> 2-oxoadipate(2-) + L-glutamate(1-)  (mitochondrion)
   Genes: HGNC:17929

7. 2-aminoadipate transaminase, irreversible
   L-2-aminoadipate(1-) + 2-oxoglutarate(2-) <-> 2-oxoadipate(2-) + L-glutamate(1-)  (cytoplasm)
   Genes: HGNC:17929

8. L-aminoadipate-semialdehyde dehydrogenase (NADH), mitochondrial, EC 1.2.1.31
   L-allysine + H2O + NAD(1-) -> L-2-aminoadipate(1-) + 2 H+ + NADH(2-)  (mitochondrion)

9. saccharopine dehydrogenase (NADP, L-lysine forming), mitochondrial, EC 1.5.1.8
   2-oxoglutarate(2-) + H+ + L-lysinium(1+) + NADPH(4-) -> H2O + NADP(3-) + L-saccharopinate(1-)  (mitochondrion)
   Genes: HGNC:17366

10. saccharopine dehydrogenase (NAD, L-glutamate forming), mitochondrial, EC 1.5.1.10, 1.5.1.9
   H2O + NADP(3-) + L-saccharopinate(1-) -> L-allysine + L-glutamate(1-) + H+ + NADPH(4-)  (mitochondrion)
   Genes: HGNC:17366

Subsystem: Lysine metabolism